One subsystem of AGORA2 Streptococcus parauberis NCFD 2020, a genome-scale metabolic model of Streptococcus parauberis NCFD 2020, version 2.01: 15 reactions and 12 genes.

reaction | equation | compartment | EC | gene rule | PMID
6-phospho-beta-galactosidase | H2O + Lactose 6-phosphate <-> 6-Phospho-D-galactose + D-glucose | cytosol | 3.2.1.85 | - | -
6-phospho-beta-galactosidase | H2O + Lactose 6-phosphate <-> 6-Phospho-D-galactose + beta D-glucose | cytosol | 3.2.1.85 | lacG [WP_003105049.1] or lacG [SPB_RS02120] | -
galactose-6-phosphate isomerase | 6-Phospho-D-galactose <-> D-Tagatose 6-phosphate | cytosol | 5.3.1.26 | lacA [SPB_RS02090] or lacB [SPB_RS02095] | -
3-Ketolactose galactohydrolase | 3-Ketolactose + H2O <-> 3-Keto-beta-D-galactose + beta D-glucose | cytosol | - | SPB_RS00910 [WP_003105685.1] or SPB_RS00910 | -
2-dehydro-3-deoxy-6-phosphogalactonate aldolase | 2-Dehydro-3-deoxy-D-galactonate 6-phosphate <-> Glyceraldehyde 3-phosphate + Pyruvate | cytosol | 4.1.2.21 | folB [SPB_RS02210] or folB [WP_003104931.1] | -
Tagatose-bisphosphate aldolase | D-Tagatose 1,6-biphosphate <-> Dihydroxyacetone phosphate + Glyceraldehyde 3-phosphate | cytosol | 4.1.2.40 | lacD [SPB_RS02105] or lacD [SPB_RS00900] | -
Digalactosyl-diacylglycerol galactohydrolase | Digalactosyl-diacylglycerol + H2O <-> D-Galactosyldiacylglycerol + D-Galactose | cytosol | - | SPB_RS06410 [WP_003102530.1] | -
Epimelibiose galactohydrolase | Epimelibiose + H2O <-> D-Galactose + D-Mannose | cytosol | - | SPB_RS06410 [WP_003102530.1] | -
Galactokinase | ATP + D-Galactose -> ADP + D-galactopyranose 1-phosphate + H+ | cytosol | 2.7.1.6 | SPB_RS08425 [WP_003102767.1] or SPB_RS08425 | -
Galactose-1-Phosphate Uridylyltransferase | D-galactopyranose 1-phosphate + H+ + UTP <-> Diphosphate + UDP-D-galactose(2-) | cytosol | 2.7.7.10, 2.7.7.64 | galT [SPB_RS08420] or galT [WP_003103637.1] | -
UDPglucose 4-Epimerase | UDPglucose <-> UDP-D-galactose(2-) | cytosol | 5.1.3.2 | galE [SPB_RS08415] | -
UDPglucose-Hexose-1-Phosphate Uridylyltransferase | D-galactopyranose 1-phosphate + UDPglucose <-> D-Glucose 1-phosphate + UDP-D-galactose(2-) | cytosol | 2.7.7.12 | - | -
UTP-Glucose-1-Phosphate Uridylyltransferase | D-Glucose 1-phosphate + H+ + UTP <-> Diphosphate + UDPglucose | cytosol | 2.7.7.9 | galU [SPB_RS10785] or galU [WP_003103063.1] | -
b-galactosidase | H2O + Lactose -> D-Galactose + D-glucose | cytosol | 3.2.1.23 | (SPB_RS00910 [WP_003105685.1] or SPB_RS00910) or (SPB_RS00910 [WP_003105685.1] or SPB_RS00910) | -
1,4-Lactone hydroxyacylhydrolase | 1,4-Lactone + H2O <-> 4-Hydroxyacid + H+ | cytosol | - | pth [WP_003105422.1] | -

Genes: lacG, folB, SPB_RS06410, lacA, lacB, SPB_RS08425, galT, galU, SPB_RS00910, pth, lacD, galE

Subsystem: Galactose metabolism